286636.3 (emmamglass/PATHGENN): Glycolysis / Gluconeogenesis
Organism: Streptococcus pyogenes MGAS10394
26 reactions and 33 genes.
The model file names no subsystems; reactions are grouped by the subsystem or pathway that their identifiers have in BiGG, VMH, KEGG or MetaCyc, so a group may be only a fragment of its pathway.
Identifiers like myl:C3E77_01360 are KEGG genes, often of other species, which seem to stand in for this genome's matching genes.

1. ATP:alpha-D-glucose 6-phosphotransferase, EC 2.7.1.1, 2.7.1.2
   ATP + ALPHA-D-GLUCOSE ⇌ 6-O-phosphonato-alpha-D-glucopyranose + ADP + H+  (cytosol)
   Genes: myl:C3E77_01360 or fmo:C4N19_01680 or ljo:LJ_0195 or pnr:AT302_01195 or spm:spyM18_1546

2. RXN-6182, EC 5.3.1.9
   6-O-phosphonato-alpha-D-glucopyranose ⇌ 6-O-phosphonato-beta-D-fructofuranose  (cytosol)
   Genes: eri:EEI45_01100 or spa:M6_Spy0219

3. 6-phosphofructokinase, EC 2.7.1.11
   6-O-phosphonato-beta-D-fructofuranose + ATP ⇌ 1,6-di-O-phosphonato-beta-D-fructofuranose + ADP + H+  (cytosol)
   Genes: spm:spyM18_1231

4. 1,6-Diphosphofructose aldolase, EC 4.1.2.13
   1,6-di-O-phosphonato-beta-D-fructofuranose ⇌ Glycerone-phosphate + Glyceraldehyde3-phosphate  (cytosol)
   Genes: spa:M6_Spy1616

5. Triosephosphate Isomerase, EC 5.3.1.1
   Glyceraldehyde3-phosphate ⇌ Glycerone-phosphate  (cytosol)
   Genes: spa:M6_Spy0530

6. D-glyceraldehyde 3-phosphate:NADP+ oxidoreductase, EC 1.2.1.9
   Glyceraldehyde3-phosphate + H2O + NADP ⇌ 3-Phosphoglycerate + NADPH + 2 H+  (cytosol)
   Genes: spa:M6_Spy1093

7. 2-Phospho-D-glycerate 2,3-phosphomutase, EC 5.4.2.1, 5.4.2.11, 5.4.2.12
   3-Phosphoglycerate ⇌ 2-Phospho-D-glycerate  (cytosol)
   Genes: spy:SPy_1429

8. 14-3-2-protein, EC 4.2.1.11
   2-Phospho-D-glycerate ⇌ H2O + Phosphoenolpyruvate  (cytosol)
   Genes: smu:SMU_1247 or spa:M6_Spy0577

9. ATP:pyruvate 2-O-phosphotransferase, EC 2.7.1.40
   ADP + Phosphoenolpyruvate + H+ ⇌ ATP + Pyruvate  (cytosol)
   Genes: spa:M6_Spy0975

10. pyruvate dehydrogenase E1 component alpha subunit, EC 1.2.4.1, 2.2.1.6, 4.1.1.1
   Pyruvate + TPP + H+ → 2-Hydroxyethyl-ThPP + CO2  (cytosol)
   Genes: spm:spyM18_1009 or spz:M5005_Spy0752

11. 2-(alpha-Hydroxyethyl)thiamine diphosphate:lipoamide, EC 1.2.4.1
   Lipoamide + 2-Hydroxyethyl-ThPP ⇌ TPP + S-Acetyldihydrolipoamide  (cytosol)
   Genes: spm:spyM18_1009 or spz:M5005_Spy0752

12. DIHYDLIPACETRANS-RXN, EC 2.3.1.12
   Acetyl-CoA + Dihydrolipoamide ⇌ S-Acetyldihydrolipoamide + CoA  (cytosol)
   Genes: spa:M6_Spy0778

13. (S)-Lactate:NAD+ oxidoreductase, EC 1.1.1.27
   L-Lactate + NAD ⇌ NADH + Pyruvate + H+  (cytosol)
   Genes: spy:SPy_1151

14. 3-PGK, EC 2.7.2.3
   ATP + 3-Phosphoglycerate ⇌ ADP + 1,3-Bisphospho-D-glycerate  (cytosol)
   Genes: spy:SPy_1881 or dsd:GD606_04755

15. 3-phosphoglyceraldehyde dehydrogenase, EC 1.2.1.12, 1.2.1.59
   NAD + Phosphate + Glyceraldehyde3-phosphate ⇌ NADH + H+ + 1,3-Bisphospho-D-glycerate  (cytosol)
   Genes: spy:SPy_0274

16. ALCOHOL-DEHYDROG-RXN, EC 1.1.1.1, 1.1.1.71
   Ethanol + NAD ⇌ Acetaldehyde + NADH + H+  (cytosol)
   Genes: std:SPPN_10495 or spa:M6_Spy0088 or spa:M6_Spy0832 or spa:M6_Spy0090

17. Enzyme N6-(Dihydrolipoyl)Lysine:Nad+ Oxidoreductase; Dihydrolipoyl Dehydrogenase, EC 1.8.1.4
   Dihydrolipoamide-E + NAD ⇌ Enzyme N6-(lipoyl)lysine + NADH + H+  (cytosol)
   Genes: spa:M6_Spy0779

18. Aldose 1-epimerase, EC 5.1.3.3
   D-Glucose ⇌ beta-D-Glucose  (cytosol)
   Genes: ssv:SSU98_0443

19. Glucokinase, EC 2.7.1.1, 2.7.1.2
   ATP + beta-D-Glucose ⇌ beta-D-Glucose 6-phosphate + ADP + H+  (cytosol)
   Genes: myl:C3E77_01360 or fmo:C4N19_01680 or ljo:LJ_0195 or pnr:AT302_01195 or spm:spyM18_1546

20. Glucose-6-Phosphate Isomerase, EC 5.1.3.15, 5.3.1.9
   D-glucose-6-phosphate ⇌ beta-D-Glucose 6-phosphate  (cytosol)
   Genes: eri:EEI45_01100 or spa:M6_Spy0219

21. Glucose-6-Phosphate Isomerase, EC 5.3.1.9
   beta-D-Glucose 6-phosphate ⇌ D-fructose-6-phosphate  (cytosol)
   Genes: eri:EEI45_01100 or spa:M6_Spy0219

22. Salicin 6-phosphate glucohydrolase, EC 3.2.1.86
   Salicin-6P + H2O ⇌ Saligenin + beta-D-Glucose 6-phosphate  (cytosol)
   Genes: spj:MGAS2096_Spy1086 or spa:M6_Spy0500

23. Arbutin 6-phosphate glucohydrolase, EC 3.2.1.86
   Arbutin-6P + H2O ⇌ Quinol + beta-D-Glucose 6-phosphate  (cytosol)
   Genes: spj:MGAS2096_Spy1086 or spa:M6_Spy0500

24. Phosphoglucomutase, EC 5.4.2.2, 5.4.2.5
   Glucose-1-phosphate ⇌ D-glucose-6-phosphate  (cytosol)
   Genes: spa:M6_Spy0927 or salx:SALLE_v1c03860

25. Protein-N(pai)-phosphohistidine:sugar N(pai)-phosphotransferase, EC 2.7.1.69
   Ursin + Protein N-pros-phosphohistidine ⇌ Arbutin-6P + Protein histidine  (cytosol)
   Genes: slq:M495_02255

26. Protein-N(pai)-phosphohistidine:sugar N(pai)-phosphotransferase, EC 2.7.1.69
   Salicin + Protein N-pros-phosphohistidine ⇌ Salicin-6P + Protein histidine  (cytosol)
   Genes: slq:M495_02255